Generated by homology with MetaCyc database (JunGeng/Microbiota-D3): L-tryptophan biosynthesis
Organism: Akkermansia muciniphila
6 reactions and 7 genes.

1. anthranilate synthase, EC 4.1.3.27
   chorismate + L-glutamine <=> anthranilate + L-glutamate + H+ + pyruvate  (system)
   Genes: WP_012420568.1 or WP_042448145.1
   Rhea 21735; KEGG R00986

2. anthranilate phosphoribosyl transferase;anthranilate phosphoribosyltransferase, EC 2.4.2.18
   N-(5-phosphoribosyl)-anthranilate + diphosphate <=> anthranilate + 5-phospho-alpha-D-ribose 1-diphosphate  (system)
   Genes: WP_012420568.1
   Rhea 11771; KEGG R01073

3. phosphoribosylanthranilate isomerase, EC 5.3.1.24
   N-(5-phosphoribosyl)-anthranilate => 1-(o-carboxyphenylamino)-1'-deoxyribulose 5'-phosphate  (system)
   Genes: WP_012420570.1
   Rhea 21541; KEGG R03509

4. indole-3-glycerol phosphate synthase, EC 4.1.1.48
   1-(o-carboxyphenylamino)-1'-deoxyribulose 5'-phosphate + H+ => CO2 + (1S,2R)-1-C-(indol-3-yl)glycerol 3-phosphate + H2O  (system)
   Genes: WP_012420569.1
   Rhea 23477; KEGG R03508

5. Indole-3-glycerol phosphate lyase;;indoleglycerol phosphate aldolase;indole-3-glycerol phosphate lyase, EC 4.1.2.8
   (1S,2R)-1-C-(indol-3-yl)glycerol 3-phosphate <=> D-glyceraldehyde 3-phosphate + indole  (system)
   Genes: WP_031931079.1
   Rhea 14084; KEGG R02340

6. tryptophan synthase;tryptophan synthase beta subunit dimer, EC 4.2.1.122
   indole + L-serine => L-tryptophan + H2O  (system)
   Genes: WP_012420571.1 or trpB [WP_012420733.1]
   Rhea 26435; KEGG R00674

Genes: WP_012420569.1, WP_012420571.1, trpB, WP_031931079.1, WP_012420568.1, WP_042448145.1, WP_012420570.1